Arginine and proline metabolism - Azoarcus olearius DQS-4
KEGG pathway aoa00330
Organism: Azoarcus olearius DQS-4 (Prokaryotes > Bacteria > Betaproteobacteria > Azoarcus)
Derived from the reference map by orthology, which does not show that the pathway is active here.
Class: Metabolism > Amino acid metabolism

[Proline biosynthesis, glutamate => proline (module M00015, complete in this genome)]
Step 1: L-Glutamate => L-Glutamyl 5-phosphate. ATP + L-Glutamate <=> ADP + L-Glutamyl 5-phosphate (R00239, EC 2.7.2.11). Catalysed by glutamate 5-kinase: dqs_3302.
Step 2: L-Glutamyl 5-phosphate => L-Glutamate 5-semialdehyde. L-Glutamate 5-semialdehyde + Orthophosphate + NADP+ <=> L-Glutamyl 5-phosphate + NADPH + H+ (R03313, EC 1.2.1.41). Catalysed by glutamate-5-semialdehyde dehydrogenase: dqs_3355.
Step 3: L-Glutamate 5-semialdehyde <=> (S)-1-Pyrroline-5-carboxylate. L-Glutamate 5-semialdehyde <=> (S)-1-Pyrroline-5-carboxylate + H2O (R03314). Non-enzymatic.
Step 4: (S)-1-Pyrroline-5-carboxylate <=> L-Proline. L-Proline + NADP+ <=> (S)-1-Pyrroline-5-carboxylate + NADPH + H+ (R01251, EC 1.5.1.2). Catalysed by pyrroline-5-carboxylate reductase: dqs_3609.

[Proline degradation, proline => glutamate (module M00970, complete in this genome)]
Step 1: L-Proline => (S)-1-Pyrroline-5-carboxylate. L-Proline + Quinone <=> (S)-1-Pyrroline-5-carboxylate + Hydroquinone (R01253, EC 1.5.5.2). Catalysed by RHH-type transcriptional regulator, proline utilization regulon repressor / proline dehydrogenase / delta 1-pyrroline-5-carboxylate dehydrogenase: dqs_3904.
Step 2: (S)-1-Pyrroline-5-carboxylate <=> L-Glutamate 5-semialdehyde. L-Glutamate 5-semialdehyde <=> (S)-1-Pyrroline-5-carboxylate + H2O (R03314). Non-enzymatic.
Step 3: L-Glutamate 5-semialdehyde => L-Glutamate. L-Glutamate 5-semialdehyde + NADP+ + H2O <=> L-Glutamate + NADPH + H+ (R13148, EC 1.2.1.88). Catalysed by RHH-type transcriptional regulator, proline utilization regulon repressor / proline dehydrogenase / delta 1-pyrroline-5-carboxylate dehydrogenase: dqs_3904.

[Proline metabolism (module M00972, partly present)]
Step 1: L-Ornithine <=> L-Glutamate 5-semialdehyde. L-Ornithine + 2-Oxoglutarate <=> L-Glutamate 5-semialdehyde + L-Glutamate (R00667, EC 2.6.1.13). Catalysed by ornithine--oxo-acid transaminase: dqs_0388.
Step 2: L-Glutamate 5-semialdehyde <=> (S)-1-Pyrroline-5-carboxylate. L-Glutamate 5-semialdehyde <=> (S)-1-Pyrroline-5-carboxylate + H2O (R03314). Non-enzymatic.
Step 3: (S)-1-Pyrroline-5-carboxylate <=> L-Proline. L-Proline + NAD+ <=> (S)-1-Pyrroline-5-carboxylate + NADH + H+ (R01248, EC 1.5.1.2). Catalysed by pyrroline-5-carboxylate reductase: dqs_3609. Alternatively: Reaction R01251 (dqs_3609), as in step 4 of module M00015.
Step 4: L-Proline => (S)-1-Pyrroline-5-carboxylate. Reaction R01253 (dqs_3904), as in step 1 of module M00970.

[Polyamine biosynthesis, arginine => agmatine => putrescine => spermidine (module M00133, partly present)]
Step 1: L-Arginine => Agmatine. L-Arginine <=> Agmatine + CO2 (R00566, EC 4.1.1.19). Catalysed by arginine decarboxylase: dqs_3336.
Step 2: Agmatine => Putrescine. Reaction R01157. No gene is listed for this step.
Step 3: New starting compound: S-Adenosyl-L-methionine => S-Adenosylmethioninamine. Reaction R00178. No gene is listed for this step.
Step 4: S-Adenosylmethioninamine + Putrescine => Spermidine. S-Adenosylmethioninamine + Putrescine <=> 5'-Methylthioadenosine + Spermidine (R01920, EC 2.5.1.16). Catalysed by spermidine synthase: dqs_4129, dqs_2179.

[GABA biosynthesis, eukaryotes, putrescine => GABA (module M00135, partly present)]
Step 1: Putrescine => N-Acetylputrescine. Reaction R01156. No gene is listed for this step.
Step 2: N-Acetylputrescine => N4-Acetylaminobutanal. N-Acetylputrescine + H2O + Oxygen <=> N4-Acetylaminobutanal + Ammonia + Hydrogen peroxide (R04025, EC 1.4.3.4). Catalysed by monoamine oxidase: dqs_2919.
Step 3: N4-Acetylaminobutanal => 4-Acetamidobutanoate. N4-Acetylaminobutanal + NAD+ + H2O <=> 4-Acetamidobutanoate + NADH + H+ (R05050, EC 1.2.1.3). Catalysed by aldehyde dehydrogenase (NAD+): dqs_0229, dqs_2991.
Step 4: 4-Acetamidobutanoate => 4-Aminobutanoate. Reaction R01987. No gene is listed for this step.

[Further reactions]
4-Guanidinobutanamide => 4-Guanidinobutanoate. 4-Guanidinobutanamide + H2O <=> 4-Guanidinobutanoate + Ammonia (R03180, EC 3.5.1.4). Catalysed by amidase: dqs_2487, dqs_2111.
4-Aminobutyraldehyde => 4-Aminobutanoate. 4-Aminobutyraldehyde + NADP+ + H2O <=> 4-Aminobutanoate + NADPH + H+ (R01986, EC 1.2.1.3). Catalysed by aldehyde dehydrogenase (NAD+): dqs_0229, dqs_2991.
4-Aminobutyraldehyde => 4-Aminobutanoate. 4-Aminobutyraldehyde + NAD+ + H2O <=> 4-Aminobutanoate + NADH + H+ (R02549, EC 1.2.1.3). Catalysed by aldehyde dehydrogenase (NAD+): dqs_0229, dqs_2991.
Creatinine => N-Methylhydantoin. Creatinine + H2O <=> N-Methylhydantoin + Ammonia (R02922, EC 3.5.4.21). Catalysed by cytosine/creatinine deaminase: dqs_3920.
L-Glutamate 5-semialdehyde => L-Glutamate. L-Glutamate 5-semialdehyde + NAD+ + H2O <=> L-Glutamate + NADH + H+ (R00245, EC 1.2.1.88). Catalysed by RHH-type transcriptional regulator, proline utilization regulon repressor / proline dehydrogenase / delta 1-pyrroline-5-carboxylate dehydrogenase: dqs_3904.
(S)-1-Pyrroline-5-carboxylate => L-Glutamate. (S)-1-Pyrroline-5-carboxylate + NAD+ + 2 H2O <=> L-Glutamate + NADH + H+ (R00707, EC 1.2.1.88). Catalysed by RHH-type transcriptional regulator, proline utilization regulon repressor / proline dehydrogenase / delta 1-pyrroline-5-carboxylate dehydrogenase: dqs_3904.
L-1-Pyrroline-3-hydroxy-5-carboxylate => Hydroxyproline. Hydroxyproline + NAD+ <=> L-1-Pyrroline-3-hydroxy-5-carboxylate + NADH + H+ (R03291, EC 1.5.1.2). Catalysed by pyrroline-5-carboxylate reductase: dqs_3609.
L-1-Pyrroline-3-hydroxy-5-carboxylate => Hydroxyproline. Hydroxyproline + NADP+ <=> L-1-Pyrroline-3-hydroxy-5-carboxylate + NADPH + H+ (R03293, EC 1.5.1.2). Catalysed by pyrroline-5-carboxylate reductase: dqs_3609.
L-4-Hydroxyglutamate semialdehyde => L-erythro-4-Hydroxyglutamate. L-erythro-4-Hydroxyglutamate + NADH + H+ <=> L-4-Hydroxyglutamate semialdehyde + NAD+ + H2O (R05051, EC 1.2.1.88). Catalysed by RHH-type transcriptional regulator, proline utilization regulon repressor / proline dehydrogenase / delta 1-pyrroline-5-carboxylate dehydrogenase: dqs_3904.
L-erythro-4-Hydroxyglutamate => (4R)-4-Hydroxy-2-oxoglutarate. D-Aspartate + (4R)-4-Hydroxy-2-oxoglutarate <=> Oxaloacetate + L-erythro-4-Hydroxyglutamate (R05053, EC 2.6.1.21). Catalysed by D-alanine transaminase: dqs_0190.
L-1-Pyrroline-3-hydroxy-5-carboxylate => L-erythro-4-Hydroxyglutamate. L-1-Pyrroline-3-hydroxy-5-carboxylate + NAD+ + 2 H2O <=> L-erythro-4-Hydroxyglutamate + NADH + H+ (R04444, EC 1.2.1.88). Catalysed by RHH-type transcriptional regulator, proline utilization regulon repressor / proline dehydrogenase / delta 1-pyrroline-5-carboxylate dehydrogenase: dqs_3904.
L-1-Pyrroline-3-hydroxy-5-carboxylate => L-erythro-4-Hydroxyglutamate. L-1-Pyrroline-3-hydroxy-5-carboxylate + NADP+ + 2 H2O <=> L-erythro-4-Hydroxyglutamate + NADPH + H+ (R04445, EC 1.2.1.88). Catalysed by RHH-type transcriptional regulator, proline utilization regulon repressor / proline dehydrogenase / delta 1-pyrroline-5-carboxylate dehydrogenase: dqs_3904.
Peptide => L-Proline. Peptide + H2O <=> L-Proline + Peptide (R00135, EC 3.4.11.5). Catalysed by proline iminopeptidase: dqs_1298.

[Modules complete in this genome]
Proline biosynthesis, glutamate => proline (M00015)
Proline degradation, proline => glutamate (M00970)
